Reactions with no subsystem in an organism or community that the file does not name (part 5 of 12)
Subsystem of H_sapiens_RECON1 (ankueken/SCC), a genome-scale metabolic model of an organism or community that the file does not name. It holds 4878 reactions and 337 genes.

1859. Enzyme GPR 928 Import Export
   -> Enzyme_GPR_928
   Genes: unknown gene

1860. Enzyme_GPR_928_Import_Export
   Enzyme_GPR_928 ->
   Genes: unknown gene

1861. Enzyme GPR 929 Import Export
   -> Enzyme_GPR_929
   Genes: unknown gene

1862. Enzyme_GPR_929_Import_Export
   Enzyme_GPR_929 ->
   Genes: unknown gene

1863. Enzyme GPR 930 Import Export
   -> Enzyme_GPR_930
   Genes: unknown gene

1864. Enzyme_GPR_930_Import_Export
   Enzyme_GPR_930 ->
   Genes: unknown gene

1865. Enzyme GPR 931 Import Export
   -> Enzyme_GPR_931
   Genes: unknown gene

1866. Enzyme_GPR_931_Import_Export
   Enzyme_GPR_931 ->
   Genes: unknown gene

1867. Enzyme GPR 932 Import Export
   -> Enzyme_GPR_932
   Genes: unknown gene

1868. Enzyme_GPR_932_Import_Export
   Enzyme_GPR_932 ->
   Genes: unknown gene

1869. Enzyme GPR 933 Import Export
   -> Enzyme_GPR_933
   Genes: unknown gene

1870. Enzyme_GPR_933_Import_Export
   Enzyme_GPR_933 ->
   Genes: unknown gene

1871. Enzyme GPR 934 Import Export
   -> Enzyme_GPR_934
   Genes: unknown gene

1872. Enzyme_GPR_934_Import_Export
   Enzyme_GPR_934 ->
   Genes: unknown gene

1873. Enzyme GPR 935 Import Export
   -> Enzyme_GPR_935
   Genes: unknown gene

1874. Enzyme_GPR_935_Import_Export
   Enzyme_GPR_935 ->
   Genes: unknown gene

1875. Enzyme GPR 936 Import Export
   -> Enzyme_GPR_936
   Genes: unknown gene

1876. Enzyme_GPR_936_Import_Export
   Enzyme_GPR_936 ->
   Genes: unknown gene

1877. Enzyme GPR 937 Import Export
   -> Enzyme_GPR_937
   Genes: unknown gene

1878. Enzyme_GPR_937_Import_Export
   Enzyme_GPR_937 ->
   Genes: unknown gene

1879. Enzyme GPR 938 Import Export
   -> Enzyme_GPR_938
   Genes: unknown gene

1880. Enzyme_GPR_938_Import_Export
   Enzyme_GPR_938 ->
   Genes: unknown gene

1881. Enzyme GPR 939 Import Export
   -> Enzyme_GPR_939
   Genes: unknown gene

1882. Enzyme_GPR_939_Import_Export
   Enzyme_GPR_939 ->
   Genes: unknown gene

1883. Enzyme GPR 940 Import Export
   -> Enzyme_GPR_940
   Genes: unknown gene

1884. Enzyme_GPR_940_Import_Export
   Enzyme_GPR_940 ->
   Genes: unknown gene

1885. Enzyme GPR 941 Import Export
   -> Enzyme_GPR_941
   Genes: unknown gene

1886. Enzyme_GPR_941_Import_Export
   Enzyme_GPR_941 ->
   Genes: unknown gene

1887. Enzyme GPR 942 Import Export
   -> Enzyme_GPR_942
   Genes: unknown gene

1888. Enzyme_GPR_942_Import_Export
   Enzyme_GPR_942 ->
   Genes: unknown gene

1889. Enzyme GPR 943 Import Export
   -> Enzyme_GPR_943
   Genes: unknown gene

1890. Enzyme_GPR_943_Import_Export
   Enzyme_GPR_943 ->
   Genes: unknown gene

1891. Enzyme GPR 944 Import Export
   -> Enzyme_GPR_944
   Genes: unknown gene

1892. Enzyme_GPR_944_Import_Export
   Enzyme_GPR_944 ->
   Genes: unknown gene

1893. Enzyme GPR 945 Import Export
   -> Enzyme_GPR_945
   Genes: unknown gene

1894. Enzyme_GPR_945_Import_Export
   Enzyme_GPR_945 ->
   Genes: unknown gene

1895. Enzyme GPR 946 Import Export
   -> Enzyme_GPR_946
   Genes: unknown gene

1896. Enzyme_GPR_946_Import_Export
   Enzyme_GPR_946 ->
   Genes: unknown gene

1897. Enzyme GPR 947 Import Export
   -> Enzyme_GPR_947
   Genes: unknown gene

1898. Enzyme_GPR_947_Import_Export
   Enzyme_GPR_947 ->
   Genes: unknown gene

1899. Enzyme GPR 948 Import Export
   -> Enzyme_GPR_948
   Genes: unknown gene

1900. Enzyme_GPR_948_Import_Export
   Enzyme_GPR_948 ->
   Genes: unknown gene

1901. Enzyme GPR 949 Import Export
   -> Enzyme_GPR_949
   Genes: unknown gene

1902. Enzyme_GPR_949_Import_Export
   Enzyme_GPR_949 ->
   Genes: unknown gene

1903. Enzyme GPR 950 Import Export
   -> Enzyme_GPR_950
   Genes: unknown gene

1904. Enzyme_GPR_950_Import_Export
   Enzyme_GPR_950 ->
   Genes: unknown gene

1905. Enzyme GPR 951 Import Export
   -> Enzyme_GPR_951
   Genes: unknown gene

1906. Enzyme_GPR_951_Import_Export
   Enzyme_GPR_951 ->
   Genes: unknown gene

1907. Enzyme GPR 952 Import Export
   -> Enzyme_GPR_952
   Genes: unknown gene

1908. Enzyme_GPR_952_Import_Export
   Enzyme_GPR_952 ->
   Genes: unknown gene

1909. Enzyme GPR 953 Import Export
   -> Enzyme_GPR_953
   Genes: unknown gene

1910. Enzyme_GPR_953_Import_Export
   Enzyme_GPR_953 ->
   Genes: unknown gene

1911. Enzyme GPR 954 Import Export
   -> Enzyme_GPR_954
   Genes: unknown gene

1912. Enzyme_GPR_954_Import_Export
   Enzyme_GPR_954 ->
   Genes: unknown gene

1913. Enzyme GPR 955 Import Export
   -> Enzyme_GPR_955
   Genes: unknown gene

1914. Enzyme_GPR_955_Import_Export
   Enzyme_GPR_955 ->
   Genes: unknown gene

1915. Enzyme GPR 956 Import Export
   -> Enzyme_GPR_956
   Genes: unknown gene

1916. Enzyme_GPR_956_Import_Export
   Enzyme_GPR_956 ->
   Genes: unknown gene

1917. Enzyme GPR 957 Import Export
   -> Enzyme_GPR_957
   Genes: unknown gene

1918. Enzyme_GPR_957_Import_Export
   Enzyme_GPR_957 ->
   Genes: unknown gene

1919. Enzyme GPR 958 Import Export
   -> Enzyme_GPR_958
   Genes: unknown gene

1920. Enzyme_GPR_958_Import_Export
   Enzyme_GPR_958 ->
   Genes: unknown gene

1921. Enzyme GPR 959 Import Export
   -> Enzyme_GPR_959
   Genes: unknown gene

1922. DM 13  cis  oretn n_k1
   13 cis oretn c [nucleus] + Enzyme_GPR_959 -> Enzyme_GPR_959_complex
   Genes: Empty_grRule_232

1923. DM 13  cis  oretn n_k1
   Enzyme_GPR_959_complex -> 13 cis oretn c [nucleus] + Enzyme_GPR_959
   Genes: Empty_grRule_232

1924. Enzyme_GPR_959_Import_Export
   Enzyme_GPR_959 ->
   Genes: unknown gene

1925. DM 13  cis  oretn n_k2
   Enzyme_GPR_959_complex -> Enzyme_GPR_959
   Genes: Empty_grRule_232

1926. Enzyme GPR 960 Import Export
   -> Enzyme_GPR_960
   Genes: unknown gene

1927. DM 13  cis  retn n_k1
   13 cis retn c [nucleus] + Enzyme_GPR_960 -> Enzyme_GPR_960_complex
   Genes: Empty_grRule_233

1928. DM 13  cis  retn n_k1
   Enzyme_GPR_960_complex -> 13 cis retn c [nucleus] + Enzyme_GPR_960
   Genes: Empty_grRule_233

1929. Enzyme_GPR_960_Import_Export
   Enzyme_GPR_960 ->
   Genes: unknown gene

1930. DM 13  cis  retn n_k2
   Enzyme_GPR_960_complex -> Enzyme_GPR_960
   Genes: Empty_grRule_233

1931. Enzyme GPR 961 Import Export
   -> Enzyme_GPR_961
   Genes: unknown gene

1932. Enzyme_GPR_961_Import_Export
   Enzyme_GPR_961 ->
   Genes: unknown gene

1933. Enzyme GPR 962 Import Export
   -> Enzyme_GPR_962
   Genes: unknown gene

1934. DM avite1 c_k1
   Avite1 c [cytosol] + Enzyme_GPR_962 -> Enzyme_GPR_962_complex
   Genes: Empty_grRule_235

1935. DM avite1 c_k1
   Enzyme_GPR_962_complex -> Avite1 c [cytosol] + Enzyme_GPR_962
   Genes: Empty_grRule_235

1936. Enzyme_GPR_962_Import_Export
   Enzyme_GPR_962 ->
   Genes: unknown gene

1937. DM avite1 c_k2
   Enzyme_GPR_962_complex -> Enzyme_GPR_962
   Genes: Empty_grRule_235

1938. Enzyme GPR 963 Import Export
   -> Enzyme_GPR_963
   Genes: unknown gene

1939. DM avite2 c_k1
   Avite2 c [cytosol] + Enzyme_GPR_963 -> Enzyme_GPR_963_complex
   Genes: Empty_grRule_236

1940. DM avite2 c_k1
   Enzyme_GPR_963_complex -> Avite2 c [cytosol] + Enzyme_GPR_963
   Genes: Empty_grRule_236

1941. Enzyme_GPR_963_Import_Export
   Enzyme_GPR_963 ->
   Genes: unknown gene

1942. DM avite2 c_k2
   Enzyme_GPR_963_complex -> Enzyme_GPR_963
   Genes: Empty_grRule_236

1943. Enzyme GPR 964 Import Export
   -> Enzyme_GPR_964
   Genes: unknown gene

1944. DM bvite c_k1
   Bvite c [cytosol] + Enzyme_GPR_964 -> Enzyme_GPR_964_complex
   Genes: Empty_grRule_237

1945. DM bvite c_k1
   Enzyme_GPR_964_complex -> Bvite c [cytosol] + Enzyme_GPR_964
   Genes: Empty_grRule_237

1946. Enzyme_GPR_964_Import_Export
   Enzyme_GPR_964 ->
   Genes: unknown gene

1947. DM bvite c_k2
   Enzyme_GPR_964_complex -> Enzyme_GPR_964
   Genes: Empty_grRule_237

1948. Enzyme GPR 965 Import Export
   -> Enzyme_GPR_965
   Genes: unknown gene

1949. DM datp m_k1
   DATP [mitochondrion] + Enzyme_GPR_965 -> Enzyme_GPR_965_complex
   Genes: Empty_grRule_238

1950. DM datp m_k1
   Enzyme_GPR_965_complex -> DATP [mitochondrion] + Enzyme_GPR_965
   Genes: Empty_grRule_238

1951. Enzyme_GPR_965_Import_Export
   Enzyme_GPR_965 ->
   Genes: unknown gene

1952. DM datp m_k2
   Enzyme_GPR_965_complex -> Enzyme_GPR_965
   Genes: Empty_grRule_238

1953. Enzyme GPR 966 Import Export
   -> Enzyme_GPR_966
   Genes: unknown gene

1954. DM datp n_k1
   DATP [nucleus] + Enzyme_GPR_966 -> Enzyme_GPR_966_complex
   Genes: Empty_grRule_239

1955. DM datp n_k1
   Enzyme_GPR_966_complex -> DATP [nucleus] + Enzyme_GPR_966
   Genes: Empty_grRule_239

1956. Enzyme_GPR_966_Import_Export
   Enzyme_GPR_966 ->
   Genes: unknown gene

1957. DM datp n_k2
   Enzyme_GPR_966_complex -> Enzyme_GPR_966
   Genes: Empty_grRule_239

1958. Enzyme GPR 967 Import Export
   -> Enzyme_GPR_967
   Genes: unknown gene

1959. Enzyme_GPR_967_Import_Export
   Enzyme_GPR_967 ->
   Genes: unknown gene

1960. Enzyme GPR 968 Import Export
   -> Enzyme_GPR_968
   Genes: unknown gene

1961. DM dctp m_k1
   DCTP [mitochondrion] + Enzyme_GPR_968 -> Enzyme_GPR_968_complex
   Genes: Empty_grRule_240

1962. DM dctp m_k1
   Enzyme_GPR_968_complex -> DCTP [mitochondrion] + Enzyme_GPR_968
   Genes: Empty_grRule_240

1963. Enzyme_GPR_968_Import_Export
   Enzyme_GPR_968 ->
   Genes: unknown gene

1964. DM dctp m_k2
   Enzyme_GPR_968_complex -> Enzyme_GPR_968
   Genes: Empty_grRule_240

1965. Enzyme GPR 969 Import Export
   -> Enzyme_GPR_969
   Genes: unknown gene

1966. DM dctp n_k1
   DCTP [nucleus] + Enzyme_GPR_969 -> Enzyme_GPR_969_complex
   Genes: Empty_grRule_241

1967. DM dctp n_k1
   Enzyme_GPR_969_complex -> DCTP [nucleus] + Enzyme_GPR_969
   Genes: Empty_grRule_241

1968. Enzyme_GPR_969_Import_Export
   Enzyme_GPR_969 ->
   Genes: unknown gene

1969. DM dctp n_k2
   Enzyme_GPR_969_complex -> Enzyme_GPR_969
   Genes: Empty_grRule_241

1970. Enzyme GPR 970 Import Export
   -> Enzyme_GPR_970
   Genes: unknown gene

1971. DM dgtp m_k1
   DGTP [mitochondrion] + Enzyme_GPR_970 -> Enzyme_GPR_970_complex
   Genes: Empty_grRule_242

1972. DM dgtp m_k1
   Enzyme_GPR_970_complex -> DGTP [mitochondrion] + Enzyme_GPR_970
   Genes: Empty_grRule_242

1973. Enzyme_GPR_970_Import_Export
   Enzyme_GPR_970 ->
   Genes: unknown gene

1974. DM dgtp m_k2
   Enzyme_GPR_970_complex -> Enzyme_GPR_970
   Genes: Empty_grRule_242

1975. Enzyme GPR 971 Import Export
   -> Enzyme_GPR_971
   Genes: unknown gene

1976. DM dgtp n_k1
   DGTP [nucleus] + Enzyme_GPR_971 -> Enzyme_GPR_971_complex
   Genes: Empty_grRule_243

1977. DM dgtp n_k1
   Enzyme_GPR_971_complex -> DGTP [nucleus] + Enzyme_GPR_971
   Genes: Empty_grRule_243

1978. Enzyme_GPR_971_Import_Export
   Enzyme_GPR_971 ->
   Genes: unknown gene

1979. DM dgtp n_k2
   Enzyme_GPR_971_complex -> Enzyme_GPR_971
   Genes: Empty_grRule_243

1980. Enzyme GPR 972 Import Export
   -> Enzyme_GPR_972
   Genes: unknown gene

1981. DM dttp m_k1
   DTTP [mitochondrion] + Enzyme_GPR_972 -> Enzyme_GPR_972_complex
   Genes: Empty_grRule_244

1982. DM dttp m_k1
   Enzyme_GPR_972_complex -> DTTP [mitochondrion] + Enzyme_GPR_972
   Genes: Empty_grRule_244

1983. Enzyme_GPR_972_Import_Export
   Enzyme_GPR_972 ->
   Genes: unknown gene

1984. DM dttp m_k2
   Enzyme_GPR_972_complex -> Enzyme_GPR_972
   Genes: Empty_grRule_244

1985. Enzyme GPR 973 Import Export
   -> Enzyme_GPR_973
   Genes: unknown gene

1986. DM dttp n_k1
   DTTP [nucleus] + Enzyme_GPR_973 -> Enzyme_GPR_973_complex
   Genes: Empty_grRule_245

1987. DM dttp n_k1
   Enzyme_GPR_973_complex -> DTTP [nucleus] + Enzyme_GPR_973
   Genes: Empty_grRule_245

1988. Enzyme_GPR_973_Import_Export
   Enzyme_GPR_973 ->
   Genes: unknown gene

1989. DM dttp n_k2
   Enzyme_GPR_973_complex -> Enzyme_GPR_973
   Genes: Empty_grRule_245

1990. Enzyme GPR 974 Import Export
   -> Enzyme_GPR_974
   Genes: unknown gene

1991. DM ethamp r_k1
   Ethanolamine phosphate C2H7NO4P [endoplasmic reticulum] + Enzyme_GPR_974 -> Enzyme_GPR_974_complex
   Genes: Empty_grRule_246

1992. DM ethamp r_k1
   Enzyme_GPR_974_complex -> Ethanolamine phosphate C2H7NO4P [endoplasmic reticulum] + Enzyme_GPR_974
   Genes: Empty_grRule_246

1993. Enzyme_GPR_974_Import_Export
   Enzyme_GPR_974 ->
   Genes: unknown gene

1994. DM ethamp r_k2
   Enzyme_GPR_974_complex -> Enzyme_GPR_974
   Genes: Empty_grRule_246

1995. Enzyme GPR 975 Import Export
   -> Enzyme_GPR_975
   Genes: unknown gene

1996. DM hretn n_k1
   Hretn c [nucleus] + Enzyme_GPR_975 -> Enzyme_GPR_975_complex
   Genes: Empty_grRule_247

1997. DM hretn n_k1
   Enzyme_GPR_975_complex -> Hretn c [nucleus] + Enzyme_GPR_975
   Genes: Empty_grRule_247

1998. Enzyme_GPR_975_Import_Export
   Enzyme_GPR_975 ->
   Genes: unknown gene

1999. DM hretn n_k2
   Enzyme_GPR_975_complex -> Enzyme_GPR_975
   Genes: Empty_grRule_247

2000. Enzyme GPR 976 Import Export
   -> Enzyme_GPR_976
   Genes: unknown gene

2001. DM kdn c_k1
   Kdn c [cytosol] + Enzyme_GPR_976 -> Enzyme_GPR_976_complex
   Genes: Empty_grRule_248

2002. DM kdn c_k1
   Enzyme_GPR_976_complex -> Kdn c [cytosol] + Enzyme_GPR_976
   Genes: Empty_grRule_248

2003. Enzyme_GPR_976_Import_Export
   Enzyme_GPR_976 ->
   Genes: unknown gene

2004. DM kdn c_k2
   Enzyme_GPR_976_complex -> Enzyme_GPR_976
   Genes: Empty_grRule_248

2005. Enzyme GPR 977 Import Export
   -> Enzyme_GPR_977
   Genes: unknown gene

2006. DM melanin c_k1
   Melanin c [cytosol] + Enzyme_GPR_977 -> Enzyme_GPR_977_complex
   Genes: Empty_grRule_249

2007. DM melanin c_k1
   Enzyme_GPR_977_complex -> Melanin c [cytosol] + Enzyme_GPR_977
   Genes: Empty_grRule_249

2008. Enzyme_GPR_977_Import_Export
   Enzyme_GPR_977 ->
   Genes: unknown gene

2009. DM melanin c_k2
   Enzyme_GPR_977_complex -> Enzyme_GPR_977
   Genes: Empty_grRule_249

2010. Enzyme GPR 978 Import Export
   -> Enzyme_GPR_978
   Genes: unknown gene

2011. Enzyme_GPR_978_Import_Export
   Enzyme_GPR_978 ->
   Genes: unknown gene

2012. Enzyme GPR 979 Import Export
   -> Enzyme_GPR_979
   Genes: unknown gene

2013. DM oretn n_k1
   Oretn c [nucleus] + Enzyme_GPR_979 -> Enzyme_GPR_979_complex
   Genes: Empty_grRule_250

2014. DM oretn n_k1
   Enzyme_GPR_979_complex -> Oretn c [nucleus] + Enzyme_GPR_979
   Genes: Empty_grRule_250

2015. Enzyme_GPR_979_Import_Export
   Enzyme_GPR_979 ->
   Genes: unknown gene

2016. DM oretn n_k2
   Enzyme_GPR_979_complex -> Enzyme_GPR_979
   Genes: Empty_grRule_250

2017. Enzyme GPR 980 Import Export
   -> Enzyme_GPR_980
   Genes: unknown gene

2018. DM sprm c_k1
   Spermine C10H30N4 [cytosol] + Enzyme_GPR_980 -> Enzyme_GPR_980_complex
   Genes: Empty_grRule_251

2019. DM sprm c_k1
   Enzyme_GPR_980_complex -> Spermine C10H30N4 [cytosol] + Enzyme_GPR_980
   Genes: Empty_grRule_251

2020. Enzyme_GPR_980_Import_Export
   Enzyme_GPR_980 ->
   Genes: unknown gene

2021. DM sprm c_k2
   Enzyme_GPR_980_complex -> Enzyme_GPR_980
   Genes: Empty_grRule_251

2022. Enzyme GPR 981 Import Export
   -> Enzyme_GPR_981
   Genes: unknown gene

2023. DM yvite c_k1
   Yvite c [cytosol] + Enzyme_GPR_981 -> Enzyme_GPR_981_complex
   Genes: Empty_grRule_252

2024. DM yvite c_k1
   Enzyme_GPR_981_complex -> Yvite c [cytosol] + Enzyme_GPR_981
   Genes: Empty_grRule_252

2025. Enzyme_GPR_981_Import_Export
   Enzyme_GPR_981 ->
   Genes: unknown gene

2026. DM yvite c_k2
   Enzyme_GPR_981_complex -> Enzyme_GPR_981
   Genes: Empty_grRule_252

2027. Enzyme GPR 982 Import Export
   -> Enzyme_GPR_982
   Genes: unknown gene

2028. Enzyme_GPR_982_Import_Export
   Enzyme_GPR_982 ->
   Genes: unknown gene

2029. Enzyme GPR 983 Import Export
   -> Enzyme_GPR_983
   Genes: unknown gene

2030. Enzyme_GPR_983_Import_Export
   Enzyme_GPR_983 ->
   Genes: unknown gene

2031. Enzyme GPR 984 Import Export
   -> Enzyme_GPR_984
   Genes: unknown gene

2032. Enzyme_GPR_984_Import_Export
   Enzyme_GPR_984 ->
   Genes: unknown gene

2033. Enzyme GPR 985 Import Export
   -> Enzyme_GPR_985
   Genes: unknown gene

2034. Enzyme_GPR_985_Import_Export
   Enzyme_GPR_985 ->
   Genes: unknown gene

2035. Enzyme GPR 986 Import Export
   -> Enzyme_GPR_986
   Genes: unknown gene

2036. Enzyme_GPR_986_Import_Export
   Enzyme_GPR_986 ->
   Genes: unknown gene

2037. Enzyme GPR 987 Import Export
   -> Enzyme_GPR_987
   Genes: unknown gene

2038. Enzyme_GPR_987_Import_Export
   Enzyme_GPR_987 ->
   Genes: unknown gene

2039. Enzyme GPR 988 Import Export
   -> Enzyme_GPR_988
   Genes: unknown gene

2040. Enzyme_GPR_988_Import_Export
   Enzyme_GPR_988 ->
   Genes: unknown gene

2041. Enzyme GPR 989 Import Export
   -> Enzyme_GPR_989
   Genes: unknown gene

2042. Enzyme_GPR_989_Import_Export
   Enzyme_GPR_989 ->
   Genes: unknown gene

2043. Enzyme GPR 990 Import Export
   -> Enzyme_GPR_990
   Genes: unknown gene

2044. Enzyme_GPR_990_Import_Export
   Enzyme_GPR_990 ->
   Genes: unknown gene

2045. Enzyme GPR 991 Import Export
   -> Enzyme_GPR_991
   Genes: unknown gene

2046. Enzyme_GPR_991_Import_Export
   Enzyme_GPR_991 ->
   Genes: unknown gene

2047. Enzyme GPR 992 Import Export
   -> Enzyme_GPR_992
   Genes: unknown gene

2048. Enzyme_GPR_992_Import_Export
   Enzyme_GPR_992 ->
   Genes: unknown gene

2049. Enzyme GPR 993 Import Export
   -> Enzyme_GPR_993
   Genes: unknown gene

2050. Enzyme_GPR_993_Import_Export
   Enzyme_GPR_993 ->
   Genes: unknown gene

2051. Enzyme GPR 994 Import Export
   -> Enzyme_GPR_994
   Genes: unknown gene

2052. Enzyme_GPR_994_Import_Export
   Enzyme_GPR_994 ->
   Genes: unknown gene

2053. Enzyme GPR 995 Import Export
   -> Enzyme_GPR_995
   Genes: unknown gene

2054. Enzyme_GPR_995_Import_Export
   Enzyme_GPR_995 ->
   Genes: unknown gene

2055. Enzyme GPR 996 Import Export
   -> Enzyme_GPR_996
   Genes: unknown gene

2056. Enzyme_GPR_996_Import_Export
   Enzyme_GPR_996 ->
   Genes: unknown gene

2057. Enzyme GPR 997 Import Export
   -> Enzyme_GPR_997
   Genes: unknown gene

2058. Enzyme_GPR_997_Import_Export
   Enzyme_GPR_997 ->
   Genes: unknown gene

2059. Enzyme GPR 998 Import Export
   -> Enzyme_GPR_998
   Genes: unknown gene

2060. Enzyme_GPR_998_Import_Export
   Enzyme_GPR_998 ->
   Genes: unknown gene

2061. Enzyme GPR 999 Import Export
   -> Enzyme_GPR_999
   Genes: unknown gene

2062. Enzyme_GPR_999_Import_Export
   Enzyme_GPR_999 ->
   Genes: unknown gene

2063. Enzyme GPR 1000 Import Export
   -> Enzyme_GPR_1000
   Genes: unknown gene

2064. Enzyme_GPR_1000_Import_Export
   Enzyme_GPR_1000 ->
   Genes: unknown gene

2065. Enzyme GPR 1001 Import Export
   -> Enzyme_GPR_1001
   Genes: unknown gene

2066. Enzyme_GPR_1001_Import_Export
   Enzyme_GPR_1001 ->
   Genes: unknown gene

2067. Enzyme GPR 1002 Import Export
   -> Enzyme_GPR_1002
   Genes: unknown gene

2068. Enzyme_GPR_1002_Import_Export
   Enzyme_GPR_1002 ->
   Genes: unknown gene

2069. Enzyme GPR 1003 Import Export
   -> Enzyme_GPR_1003
   Genes: unknown gene

2070. Enzyme_GPR_1003_Import_Export
   Enzyme_GPR_1003 ->
   Genes: unknown gene

2071. Enzyme GPR 1004 Import Export
   -> Enzyme_GPR_1004
   Genes: unknown gene

2072. Enzyme_GPR_1004_Import_Export
   Enzyme_GPR_1004 ->
   Genes: unknown gene

2073. Enzyme GPR 1005 Import Export
   -> Enzyme_GPR_1005
   Genes: unknown gene

2074. Enzyme_GPR_1005_Import_Export
   Enzyme_GPR_1005 ->
   Genes: unknown gene

2075. Enzyme GPR 1006 Import Export
   -> Enzyme_GPR_1006
   Genes: unknown gene

2076. Enzyme_GPR_1006_Import_Export
   Enzyme_GPR_1006 ->
   Genes: unknown gene

2077. Enzyme GPR 1007 Import Export
   -> Enzyme_GPR_1007
   Genes: unknown gene

2078. Enzyme_GPR_1007_Import_Export
   Enzyme_GPR_1007 ->
   Genes: unknown gene

2079. Enzyme GPR 1008 Import Export
   -> Enzyme_GPR_1008
   Genes: unknown gene

2080. Enzyme_GPR_1008_Import_Export
   Enzyme_GPR_1008 ->
   Genes: unknown gene

2081. Enzyme GPR 1009 Import Export
   -> Enzyme_GPR_1009
   Genes: unknown gene

2082. Enzyme_GPR_1009_Import_Export
   Enzyme_GPR_1009 ->
   Genes: unknown gene

2083. Enzyme GPR 1010 Import Export
   -> Enzyme_GPR_1010
   Genes: unknown gene

2084. Enzyme_GPR_1010_Import_Export
   Enzyme_GPR_1010 ->
   Genes: unknown gene

2085. Enzyme GPR 1011 Import Export
   -> Enzyme_GPR_1011
   Genes: unknown gene

2086. Enzyme_GPR_1011_Import_Export
   Enzyme_GPR_1011 ->
   Genes: unknown gene

2087. Enzyme GPR 1012 Import Export
   -> Enzyme_GPR_1012
   Genes: unknown gene

2088. Enzyme_GPR_1012_Import_Export
   Enzyme_GPR_1012 ->
   Genes: unknown gene

2089. Enzyme GPR 1013 Import Export
   -> Enzyme_GPR_1013
   Genes: unknown gene

2090. Enzyme_GPR_1013_Import_Export
   Enzyme_GPR_1013 ->
   Genes: unknown gene

2091. Enzyme GPR 1014 Import Export
   -> Enzyme_GPR_1014
   Genes: unknown gene

2092. Enzyme_GPR_1014_Import_Export
   Enzyme_GPR_1014 ->
   Genes: unknown gene

2093. Enzyme GPR 1015 Import Export
   -> Enzyme_GPR_1015
   Genes: unknown gene

2094. Enzyme_GPR_1015_Import_Export
   Enzyme_GPR_1015 ->
   Genes: unknown gene

2095. Enzyme GPR 1016 Import Export
   -> Enzyme_GPR_1016
   Genes: unknown gene

2096. Enzyme_GPR_1016_Import_Export
   Enzyme_GPR_1016 ->
   Genes: unknown gene

2097. Enzyme GPR 1017 Import Export
   -> Enzyme_GPR_1017
   Genes: unknown gene

2098. Enzyme_GPR_1017_Import_Export
   Enzyme_GPR_1017 ->
   Genes: unknown gene

2099. Enzyme GPR 1018 Import Export
   -> Enzyme_GPR_1018
   Genes: unknown gene

2100. Enzyme_GPR_1018_Import_Export
   Enzyme_GPR_1018 ->
   Genes: unknown gene

2101. Enzyme GPR 1019 Import Export
   -> Enzyme_GPR_1019
   Genes: unknown gene

2102. Enzyme_GPR_1019_Import_Export
   Enzyme_GPR_1019 ->
   Genes: unknown gene

2103. Enzyme GPR 1020 Import Export
   -> Enzyme_GPR_1020
   Genes: unknown gene

2104. Enzyme_GPR_1020_Import_Export
   Enzyme_GPR_1020 ->
   Genes: unknown gene

2105. Enzyme GPR 1021 Import Export
   -> Enzyme_GPR_1021
   Genes: unknown gene

2106. Enzyme_GPR_1021_Import_Export
   Enzyme_GPR_1021 ->
   Genes: unknown gene

2107. Enzyme GPR 1022 Import Export
   -> Enzyme_GPR_1022
   Genes: unknown gene

2108. Enzyme_GPR_1022_Import_Export
   Enzyme_GPR_1022 ->
   Genes: unknown gene

2109. Enzyme GPR 1023 Import Export
   -> Enzyme_GPR_1023
   Genes: unknown gene

2110. Enzyme_GPR_1023_Import_Export
   Enzyme_GPR_1023 ->
   Genes: unknown gene

2111. Enzyme GPR 1024 Import Export
   -> Enzyme_GPR_1024
   Genes: unknown gene

2112. Enzyme_GPR_1024_Import_Export
   Enzyme_GPR_1024 ->
   Genes: unknown gene

2113. Enzyme GPR 1025 Import Export
   -> Enzyme_GPR_1025
   Genes: unknown gene

2114. Enzyme_GPR_1025_Import_Export
   Enzyme_GPR_1025 ->
   Genes: unknown gene

2115. Enzyme GPR 1026 Import Export
   -> Enzyme_GPR_1026
   Genes: unknown gene

2116. Enzyme_GPR_1026_Import_Export
   Enzyme_GPR_1026 ->
   Genes: unknown gene

2117. Enzyme GPR 1027 Import Export
   -> Enzyme_GPR_1027
   Genes: unknown gene

2118. EX 10fthf6glu e_k1
   10fthf6glu c [extracellular space] + Enzyme_GPR_1027 -> Enzyme_GPR_1027_complex
   Genes: Empty_grRule_294

2119. EX 10fthf6glu e_k1
   Enzyme_GPR_1027_complex -> 10fthf6glu c [extracellular space] + Enzyme_GPR_1027
   Genes: Empty_grRule_294

2120. EX 10fthf6glu e_k2
   Enzyme_GPR_1027 -> Enzyme_GPR_1027_complex
   Genes: Empty_grRule_294

2121. EX 10fthf6glu e_k2
   Enzyme_GPR_1027_complex -> Enzyme_GPR_1027
   Genes: Empty_grRule_294

2122. Enzyme_GPR_1027_Import_Export
   Enzyme_GPR_1027 ->
   Genes: unknown gene

2123. Enzyme GPR 1028 Import Export
   -> Enzyme_GPR_1028
   Genes: unknown gene

2124. EX 10fthf7glu e_k1
   10fthf7glu c [extracellular space] + Enzyme_GPR_1028 -> Enzyme_GPR_1028_complex
   Genes: Empty_grRule_295

2125. EX 10fthf7glu e_k1
   Enzyme_GPR_1028_complex -> 10fthf7glu c [extracellular space] + Enzyme_GPR_1028
   Genes: Empty_grRule_295

2126. EX 10fthf7glu e_k2
   Enzyme_GPR_1028 -> Enzyme_GPR_1028_complex
   Genes: Empty_grRule_295

2127. EX 10fthf7glu e_k2
   Enzyme_GPR_1028_complex -> Enzyme_GPR_1028
   Genes: Empty_grRule_295

2128. Enzyme_GPR_1028_Import_Export
   Enzyme_GPR_1028 ->
   Genes: unknown gene

2129. Enzyme GPR 1029 Import Export
   -> Enzyme_GPR_1029
   Genes: unknown gene

2130. EX 10fthf e_k1
   10-Formyltetrahydrofolate [extracellular space] + Enzyme_GPR_1029 -> Enzyme_GPR_1029_complex
   Genes: Empty_grRule_296

2131. EX 10fthf e_k1
   Enzyme_GPR_1029_complex -> 10-Formyltetrahydrofolate [extracellular space] + Enzyme_GPR_1029
   Genes: Empty_grRule_296

2132. EX 10fthf e_k2
   Enzyme_GPR_1029 -> Enzyme_GPR_1029_complex
   Genes: Empty_grRule_296

2133. EX 10fthf e_k2
   Enzyme_GPR_1029_complex -> Enzyme_GPR_1029
   Genes: Empty_grRule_296

2134. Enzyme_GPR_1029_Import_Export
   Enzyme_GPR_1029 ->
   Genes: unknown gene

2135. Enzyme GPR 1030 Import Export
   -> Enzyme_GPR_1030
   Genes: unknown gene

2136. EX 11  cis  retfa e_k1
   11 cis retfa c [extracellular space] + Enzyme_GPR_1030 -> Enzyme_GPR_1030_complex
   Genes: Empty_grRule_297

2137. EX 11  cis  retfa e_k1
   Enzyme_GPR_1030_complex -> 11 cis retfa c [extracellular space] + Enzyme_GPR_1030
   Genes: Empty_grRule_297

2138. EX 11  cis  retfa e_k2
   Enzyme_GPR_1030 -> Enzyme_GPR_1030_complex
   Genes: Empty_grRule_297

2139. EX 11  cis  retfa e_k2
   Enzyme_GPR_1030_complex -> Enzyme_GPR_1030
   Genes: Empty_grRule_297

2140. Enzyme_GPR_1030_Import_Export
   Enzyme_GPR_1030 ->
   Genes: unknown gene

2141. Enzyme GPR 1031 Import Export
   -> Enzyme_GPR_1031
   Genes: unknown gene

2142. EX 13  cis  retnglc e_k1
   13 cis retnglc c [extracellular space] + Enzyme_GPR_1031 -> Enzyme_GPR_1031_complex
   Genes: Empty_grRule_298

2143. EX 13  cis  retnglc e_k1
   Enzyme_GPR_1031_complex -> 13 cis retnglc c [extracellular space] + Enzyme_GPR_1031
   Genes: Empty_grRule_298

2144. EX 13  cis  retnglc e_k2
   Enzyme_GPR_1031 -> Enzyme_GPR_1031_complex
   Genes: Empty_grRule_298

2145. EX 13  cis  retnglc e_k2
   Enzyme_GPR_1031_complex -> Enzyme_GPR_1031
   Genes: Empty_grRule_298

2146. Enzyme_GPR_1031_Import_Export
   Enzyme_GPR_1031 ->
   Genes: unknown gene

2147. Enzyme GPR 1032 Import Export
   -> Enzyme_GPR_1032
   Genes: unknown gene

2148. EX 1glyc hs e_k1
   1glyc hs e [extracellular space] + Enzyme_GPR_1032 -> Enzyme_GPR_1032_complex
   Genes: Empty_grRule_299

2149. EX 1glyc hs e_k1
   Enzyme_GPR_1032_complex -> 1glyc hs e [extracellular space] + Enzyme_GPR_1032
   Genes: Empty_grRule_299

2150. EX 1glyc hs e_k2
   Enzyme_GPR_1032 -> Enzyme_GPR_1032_complex
   Genes: Empty_grRule_299

2151. EX 1glyc hs e_k2
   Enzyme_GPR_1032_complex -> Enzyme_GPR_1032
   Genes: Empty_grRule_299

2152. Enzyme_GPR_1032_Import_Export
   Enzyme_GPR_1032 ->
   Genes: unknown gene

2153. Enzyme GPR 1033 Import Export
   -> Enzyme_GPR_1033
   Genes: unknown gene

2154. Enzyme_GPR_1033_Import_Export
   Enzyme_GPR_1033 ->
   Genes: unknown gene

2155. Enzyme GPR 1034 Import Export
   -> Enzyme_GPR_1034
   Genes: unknown gene

2156. Enzyme_GPR_1034_Import_Export
   Enzyme_GPR_1034 ->
   Genes: unknown gene

2157. Enzyme GPR 1035 Import Export
   -> Enzyme_GPR_1035
   Genes: unknown gene

2158. EX 1mncam e_k1
   1 Methylnicotinamide C7H9N2O [extracellular space] + Enzyme_GPR_1035 -> Enzyme_GPR_1035_complex
   Genes: Empty_grRule_300

2159. EX 1mncam e_k1
   Enzyme_GPR_1035_complex -> 1 Methylnicotinamide C7H9N2O [extracellular space] + Enzyme_GPR_1035
   Genes: Empty_grRule_300

2160. EX 1mncam e_k2
   Enzyme_GPR_1035 -> Enzyme_GPR_1035_complex
   Genes: Empty_grRule_300

2161. EX 1mncam e_k2
   Enzyme_GPR_1035_complex -> Enzyme_GPR_1035
   Genes: Empty_grRule_300

2162. Enzyme_GPR_1035_Import_Export
   Enzyme_GPR_1035 ->
   Genes: unknown gene

2163. Enzyme GPR 1036 Import Export
   -> Enzyme_GPR_1036
   Genes: unknown gene

2164. EX 2425dhvitd2 e_k1
   2425dhvitd2 c [extracellular space] + Enzyme_GPR_1036 -> Enzyme_GPR_1036_complex
   Genes: Empty_grRule_301

2165. EX 2425dhvitd2 e_k1
   Enzyme_GPR_1036_complex -> 2425dhvitd2 c [extracellular space] + Enzyme_GPR_1036
   Genes: Empty_grRule_301

2166. EX 2425dhvitd2 e_k2
   Enzyme_GPR_1036 -> Enzyme_GPR_1036_complex
   Genes: Empty_grRule_301

2167. EX 2425dhvitd2 e_k2
   Enzyme_GPR_1036_complex -> Enzyme_GPR_1036
   Genes: Empty_grRule_301

2168. Enzyme_GPR_1036_Import_Export
   Enzyme_GPR_1036 ->
   Genes: unknown gene

2169. Enzyme GPR 1037 Import Export
   -> Enzyme_GPR_1037
   Genes: unknown gene

2170. EX 2425dhvitd3 e_k1
   2425dhvitd3 c [extracellular space] + Enzyme_GPR_1037 -> Enzyme_GPR_1037_complex
   Genes: Empty_grRule_302

2171. EX 2425dhvitd3 e_k1
   Enzyme_GPR_1037_complex -> 2425dhvitd3 c [extracellular space] + Enzyme_GPR_1037
   Genes: Empty_grRule_302

2172. EX 2425dhvitd3 e_k2
   Enzyme_GPR_1037 -> Enzyme_GPR_1037_complex
   Genes: Empty_grRule_302

2173. EX 2425dhvitd3 e_k2
   Enzyme_GPR_1037_complex -> Enzyme_GPR_1037
   Genes: Empty_grRule_302

2174. Enzyme_GPR_1037_Import_Export
   Enzyme_GPR_1037 ->
   Genes: unknown gene

2175. Enzyme GPR 1038 Import Export
   -> Enzyme_GPR_1038
   Genes: unknown gene

2176. EX 24nph e_k1
   24nph c [extracellular space] + Enzyme_GPR_1038 -> Enzyme_GPR_1038_complex
   Genes: Empty_grRule_303

2177. EX 24nph e_k1
   Enzyme_GPR_1038_complex -> 24nph c [extracellular space] + Enzyme_GPR_1038
   Genes: Empty_grRule_303

2178. EX 24nph e_k2
   Enzyme_GPR_1038 -> Enzyme_GPR_1038_complex
   Genes: Empty_grRule_303

2179. EX 24nph e_k2
   Enzyme_GPR_1038_complex -> Enzyme_GPR_1038
   Genes: Empty_grRule_303

2180. Enzyme_GPR_1038_Import_Export
   Enzyme_GPR_1038 ->
   Genes: unknown gene

2181. Enzyme GPR 1039 Import Export
   -> Enzyme_GPR_1039
   Genes: unknown gene

2182. EX 25hvitd2 e_k1
   25hvitd2 c [extracellular space] + Enzyme_GPR_1039 -> Enzyme_GPR_1039_complex
   Genes: Empty_grRule_304

2183. EX 25hvitd2 e_k1
   Enzyme_GPR_1039_complex -> 25hvitd2 c [extracellular space] + Enzyme_GPR_1039
   Genes: Empty_grRule_304

2184. EX 25hvitd2 e_k2
   Enzyme_GPR_1039 -> Enzyme_GPR_1039_complex
   Genes: Empty_grRule_304

2185. EX 25hvitd2 e_k2
   Enzyme_GPR_1039_complex -> Enzyme_GPR_1039
   Genes: Empty_grRule_304

2186. Enzyme_GPR_1039_Import_Export
   Enzyme_GPR_1039 ->
   Genes: unknown gene

2187. Enzyme GPR 1040 Import Export
   -> Enzyme_GPR_1040
   Genes: unknown gene

2188. EX 25hvitd3 e_k1
   25hvitd3 c [extracellular space] + Enzyme_GPR_1040 -> Enzyme_GPR_1040_complex
   Genes: Empty_grRule_305

2189. EX 25hvitd3 e_k1
   Enzyme_GPR_1040_complex -> 25hvitd3 c [extracellular space] + Enzyme_GPR_1040
   Genes: Empty_grRule_305

2190. EX 25hvitd3 e_k2
   Enzyme_GPR_1040 -> Enzyme_GPR_1040_complex
   Genes: Empty_grRule_305

2191. EX 25hvitd3 e_k2
   Enzyme_GPR_1040_complex -> Enzyme_GPR_1040
   Genes: Empty_grRule_305

2192. Enzyme_GPR_1040_Import_Export
   Enzyme_GPR_1040 ->
   Genes: unknown gene

2193. Enzyme GPR 1041 Import Export
   -> Enzyme_GPR_1041
   Genes: unknown gene

2194. 2 Hydroxybutyrate exchange_k1
   2 Hydroxybutyrate C4H7O3 [extracellular space] + Enzyme_GPR_1041 -> Enzyme_GPR_1041_complex
   Genes: Empty_grRule_306

2195. 2 Hydroxybutyrate exchange_k1
   Enzyme_GPR_1041_complex -> 2 Hydroxybutyrate C4H7O3 [extracellular space] + Enzyme_GPR_1041
   Genes: Empty_grRule_306

2196. 2 Hydroxybutyrate exchange_k2
   Enzyme_GPR_1041 -> Enzyme_GPR_1041_complex
   Genes: Empty_grRule_306

2197. 2 Hydroxybutyrate exchange_k2
   Enzyme_GPR_1041_complex -> Enzyme_GPR_1041
   Genes: Empty_grRule_306

2198. Enzyme_GPR_1041_Import_Export
   Enzyme_GPR_1041 ->
   Genes: unknown gene

2199. Enzyme GPR 1042 Import Export
   -> Enzyme_GPR_1042
   Genes: unknown gene

2200. EX 2mcit e_k1
   2-Methylcitrate [extracellular space] + Enzyme_GPR_1042 -> Enzyme_GPR_1042_complex
   Genes: Empty_grRule_307

2201. EX 2mcit e_k1
   Enzyme_GPR_1042_complex -> 2-Methylcitrate [extracellular space] + Enzyme_GPR_1042
   Genes: Empty_grRule_307

2202. EX 2mcit e_k2
   Enzyme_GPR_1042 -> Enzyme_GPR_1042_complex
   Genes: Empty_grRule_307

2203. EX 2mcit e_k2
   Enzyme_GPR_1042_complex -> Enzyme_GPR_1042
   Genes: Empty_grRule_307

2204. Enzyme_GPR_1042_Import_Export
   Enzyme_GPR_1042 ->
   Genes: unknown gene

2205. Enzyme GPR 1043 Import Export
   -> Enzyme_GPR_1043
   Genes: unknown gene

2206. EX 34dhoxpeg e_k1
   3,4-Dihydroxyphenylethyleneglycol [extracellular space] + Enzyme_GPR_1043 -> Enzyme_GPR_1043_complex
   Genes: Empty_grRule_308

2207. EX 34dhoxpeg e_k1
   Enzyme_GPR_1043_complex -> 3,4-Dihydroxyphenylethyleneglycol [extracellular space] + Enzyme_GPR_1043
   Genes: Empty_grRule_308

2208. EX 34dhoxpeg e_k2
   Enzyme_GPR_1043 -> Enzyme_GPR_1043_complex
   Genes: Empty_grRule_308

2209. EX 34dhoxpeg e_k2
   Enzyme_GPR_1043_complex -> Enzyme_GPR_1043
   Genes: Empty_grRule_308

2210. Enzyme_GPR_1043_Import_Export
   Enzyme_GPR_1043 ->
   Genes: unknown gene

2211. Enzyme GPR 1044 Import Export
   -> Enzyme_GPR_1044
   Genes: unknown gene

2212. EX 34dhphe e_k1
   34dhphe c [extracellular space] + Enzyme_GPR_1044 -> Enzyme_GPR_1044_complex
   Genes: Empty_grRule_309

2213. EX 34dhphe e_k1
   Enzyme_GPR_1044_complex -> 34dhphe c [extracellular space] + Enzyme_GPR_1044
   Genes: Empty_grRule_309

2214. EX 34dhphe e_k2
   Enzyme_GPR_1044 -> Enzyme_GPR_1044_complex
   Genes: Empty_grRule_309

2215. EX 34dhphe e_k2
   Enzyme_GPR_1044_complex -> Enzyme_GPR_1044
   Genes: Empty_grRule_309

2216. Enzyme_GPR_1044_Import_Export
   Enzyme_GPR_1044 ->
   Genes: unknown gene

2217. Enzyme GPR 1045 Import Export
   -> Enzyme_GPR_1045
   Genes: unknown gene

2218. Enzyme_GPR_1045_Import_Export
   Enzyme_GPR_1045 ->
   Genes: unknown gene

2219. Enzyme GPR 1046 Import Export
   -> Enzyme_GPR_1046
   Genes: unknown gene

2220. EX 35cgmp e_k1
   3',5'-Cyclic GMP [extracellular space] + Enzyme_GPR_1046 -> Enzyme_GPR_1046_complex
   Genes: Empty_grRule_310

2221. EX 35cgmp e_k1
   Enzyme_GPR_1046_complex -> 3',5'-Cyclic GMP [extracellular space] + Enzyme_GPR_1046
   Genes: Empty_grRule_310

2222. EX 35cgmp e_k2
   Enzyme_GPR_1046 -> Enzyme_GPR_1046_complex
   Genes: Empty_grRule_310

2223. EX 35cgmp e_k2
   Enzyme_GPR_1046_complex -> Enzyme_GPR_1046
   Genes: Empty_grRule_310

2224. Enzyme_GPR_1046_Import_Export
   Enzyme_GPR_1046 ->
   Genes: unknown gene

2225. Enzyme GPR 1047 Import Export
   -> Enzyme_GPR_1047
   Genes: unknown gene

2226. EX 3aib  D e_k1
   3aib D c [extracellular space] + Enzyme_GPR_1047 -> Enzyme_GPR_1047_complex
   Genes: Empty_grRule_311

2227. EX 3aib  D e_k1
   Enzyme_GPR_1047_complex -> 3aib D c [extracellular space] + Enzyme_GPR_1047
   Genes: Empty_grRule_311

2228. EX 3aib  D e_k2
   Enzyme_GPR_1047 -> Enzyme_GPR_1047_complex
   Genes: Empty_grRule_311

2229. EX 3aib  D e_k2
   Enzyme_GPR_1047_complex -> Enzyme_GPR_1047
   Genes: Empty_grRule_311

2230. Enzyme_GPR_1047_Import_Export
   Enzyme_GPR_1047 ->
   Genes: unknown gene

2231. Enzyme GPR 1048 Import Export
   -> Enzyme_GPR_1048
   Genes: unknown gene

2232. EX 3aib e_k1
   3aib c [extracellular space] + Enzyme_GPR_1048 -> Enzyme_GPR_1048_complex
   Genes: Empty_grRule_312

2233. EX 3aib e_k1
   Enzyme_GPR_1048_complex -> 3aib c [extracellular space] + Enzyme_GPR_1048
   Genes: Empty_grRule_312

2234. EX 3aib e_k2
   Enzyme_GPR_1048 -> Enzyme_GPR_1048_complex
   Genes: Empty_grRule_312

2235. EX 3aib e_k2
   Enzyme_GPR_1048_complex -> Enzyme_GPR_1048
   Genes: Empty_grRule_312

2236. Enzyme_GPR_1048_Import_Export
   Enzyme_GPR_1048 ->
   Genes: unknown gene

2237. Enzyme GPR 1049 Import Export
   -> Enzyme_GPR_1049
   Genes: unknown gene

2238. EX 3mlda e_k1
   3mlda c [extracellular space] + Enzyme_GPR_1049 -> Enzyme_GPR_1049_complex
   Genes: Empty_grRule_313

2239. EX 3mlda e_k1
   Enzyme_GPR_1049_complex -> 3mlda c [extracellular space] + Enzyme_GPR_1049
   Genes: Empty_grRule_313

2240. EX 3mlda e_k2
   Enzyme_GPR_1049 -> Enzyme_GPR_1049_complex
   Genes: Empty_grRule_313

2241. EX 3mlda e_k2
   Enzyme_GPR_1049_complex -> Enzyme_GPR_1049
   Genes: Empty_grRule_313

2242. Enzyme_GPR_1049_Import_Export
   Enzyme_GPR_1049 ->
   Genes: unknown gene

2243. Enzyme GPR 1050 Import Export
   -> Enzyme_GPR_1050
   Genes: unknown gene

2244. 4-Aminobutanoate exchange_k1
   4-Aminobutanoate [extracellular space] + Enzyme_GPR_1050 -> Enzyme_GPR_1050_complex
   Genes: Empty_grRule_314

2245. 4-Aminobutanoate exchange_k1
   Enzyme_GPR_1050_complex -> 4-Aminobutanoate [extracellular space] + Enzyme_GPR_1050
   Genes: Empty_grRule_314

2246. 4-Aminobutanoate exchange_k2
   Enzyme_GPR_1050 -> Enzyme_GPR_1050_complex
   Genes: Empty_grRule_314

2247. 4-Aminobutanoate exchange_k2
   Enzyme_GPR_1050_complex -> Enzyme_GPR_1050
   Genes: Empty_grRule_314

2248. Enzyme_GPR_1050_Import_Export
   Enzyme_GPR_1050 ->
   Genes: unknown gene

2249. Enzyme GPR 1051 Import Export
   -> Enzyme_GPR_1051
   Genes: unknown gene

2250. EX 4hdebrisoquine e_k1
   4hdebrisoquine c [extracellular space] + Enzyme_GPR_1051 -> Enzyme_GPR_1051_complex
   Genes: Empty_grRule_315

2251. EX 4hdebrisoquine e_k1
   Enzyme_GPR_1051_complex -> 4hdebrisoquine c [extracellular space] + Enzyme_GPR_1051
   Genes: Empty_grRule_315

2252. EX 4hdebrisoquine e_k2
   Enzyme_GPR_1051 -> Enzyme_GPR_1051_complex
   Genes: Empty_grRule_315